Fatty acid metabolism - Ursus maritimus (polar bear) (part 1 of 2)
KEGG pathway umr01212
Organism: Ursus maritimus (polar bear) (Eukaryotes > Animals > Mammals > Carnivora)
The steps and any description are KEGG's general ones. This genome's genes are matched to them by orthology.
Class: Pathway map

Fatty acid biosynthesis, elongation (module M00083, complete in this genome)
Step 1: Acetyl-[acyl-carrier protein] + Malonyl-[acyl-carrier protein] => Acetoacetyl-[acp]. Acetyl-[acyl-carrier protein] + Malonyl-[acyl-carrier protein] <=> Acetoacetyl-[acp] + CO2 + Acyl-carrier protein (R04355, EC 2.3.1.179, 2.3.1.85). Catalysed by fatty acid synthase, animal type: FASN (103666012); 3-oxoacyl-[acyl-carrier-protein] synthase II: OXSM (103679794).
Step 2: Acetoacetyl-[acp] => (3R)-3-Hydroxybutanoyl-[acyl-carrier protein]. (3R)-3-Hydroxybutanoyl-[acyl-carrier protein] + NADP+ <=> Acetoacetyl-[acp] + NADPH + H+ (R04533, EC 2.3.1.85, 1.1.1.-). Catalysed by fatty acid synthase, animal type: FASN; carbonyl reductase 4 / 3-oxoacyl-[acyl-carrier protein] reductase beta subunit: CBR4 (103658144).
Step 3: (3R)-3-Hydroxybutanoyl-[acyl-carrier protein] => But-2-enoyl-[acyl-carrier protein]. (3R)-3-Hydroxybutanoyl-[acyl-carrier protein] <=> But-2-enoyl-[acyl-carrier protein] + H2O (R04428, EC 2.3.1.85, 4.2.1.-). Catalysed by fatty acid synthase, animal type: FASN; 3-hydroxyacyl-thioester dehydratase, animal type: HTD2 (121102488).
Step 4: But-2-enoyl-[acyl-carrier protein] => Butyryl-[acp]. Butyryl-[acp] + NADP+ <=> But-2-enoyl-[acyl-carrier protein] + NADPH + H+ (R04430, EC 2.3.1.85, 1.3.1.-). Catalysed by fatty acid synthase, animal type: FASN; mitochondrial enoyl-[acyl-carrier protein] reductase / trans-2-enoyl-CoA reductase: MECR (103666470).
Step 5: Butyryl-[acp] + Malonyl-[acyl-carrier protein] => 3-Oxohexanoyl-[acp]. Butyryl-[acp] + Malonyl-[acyl-carrier protein] <=> 3-Oxohexanoyl-[acp] + CO2 + Acyl-carrier protein (R04952, EC 2.3.1.179, 2.3.1.85). Catalysed by fatty acid synthase, animal type: FASN; 3-oxoacyl-[acyl-carrier-protein] synthase II: OXSM.
Step 6: 3-Oxohexanoyl-[acp] => (3R)-3-Hydroxyhexanoyl-[acyl-carrier protein]. (3R)-3-Hydroxyhexanoyl-[acyl-carrier protein] + NADP+ <=> 3-Oxohexanoyl-[acp] + NADPH + H+ (R04953, EC 2.3.1.85, 1.1.1.-). Catalysed by fatty acid synthase, animal type: FASN; carbonyl reductase 4 / 3-oxoacyl-[acyl-carrier protein] reductase beta subunit: CBR4.
Step 7: (3R)-3-Hydroxyhexanoyl-[acyl-carrier protein] => trans-Hex-2-enoyl-[acp]. (3R)-3-Hydroxyhexanoyl-[acyl-carrier protein] <=> trans-Hex-2-enoyl-[acp] + H2O (R04954, EC 2.3.1.85, 4.2.1.-). Catalysed by fatty acid synthase, animal type: FASN; 3-hydroxyacyl-thioester dehydratase, animal type: HTD2.
Step 8: trans-Hex-2-enoyl-[acp] => Hexanoyl-[acp]. Hexanoyl-[acp] + NADP+ <=> trans-Hex-2-enoyl-[acp] + NADPH + H+ (R04956, EC 2.3.1.85, 1.3.1.-). Catalysed by fatty acid synthase, animal type: FASN; mitochondrial enoyl-[acyl-carrier protein] reductase / trans-2-enoyl-CoA reductase: MECR.
Step 9: Hexanoyl-[acp] + Malonyl-[acyl-carrier protein] => 3-Oxooctanoyl-[acp]. Hexanoyl-[acp] + Malonyl-[acyl-carrier protein] <=> 3-Oxooctanoyl-[acp] + CO2 + Acyl-carrier protein (R04957, EC 2.3.1.179, 2.3.1.85). Catalysed by fatty acid synthase, animal type: FASN; 3-oxoacyl-[acyl-carrier-protein] synthase II: OXSM.
Step 10: 3-Oxooctanoyl-[acp] => (3R)-3-Hydroxyoctanoyl-[acyl-carrier protein]. (3R)-3-Hydroxyoctanoyl-[acyl-carrier protein] + NADP+ <=> 3-Oxooctanoyl-[acp] + NADPH + H+ (R04536, EC 2.3.1.85, 1.1.1.-). Catalysed by fatty acid synthase, animal type: FASN; carbonyl reductase 4 / 3-oxoacyl-[acyl-carrier protein] reductase beta subunit: CBR4.
Step 11: (3R)-3-Hydroxyoctanoyl-[acyl-carrier protein] => trans-Oct-2-enoyl-[acp]. (3R)-3-Hydroxyoctanoyl-[acyl-carrier protein] <=> trans-Oct-2-enoyl-[acp] + H2O (R04537, EC 2.3.1.85, 4.2.1.-). Catalysed by fatty acid synthase, animal type: FASN; 3-hydroxyacyl-thioester dehydratase, animal type: HTD2.
Step 12: trans-Oct-2-enoyl-[acp] => Octanoyl-[acp]. Octanoyl-[acp] + NADP+ <=> trans-Oct-2-enoyl-[acp] + NADPH + H+ (R04959, EC 2.3.1.85, 1.3.1.-). Catalysed by fatty acid synthase, animal type: FASN; mitochondrial enoyl-[acyl-carrier protein] reductase / trans-2-enoyl-CoA reductase: MECR.
Step 13: Octanoyl-[acp] + Malonyl-[acyl-carrier protein] => 3-Oxodecanoyl-[acp]. Octanoyl-[acp] + Malonyl-[acyl-carrier protein] <=> 3-Oxodecanoyl-[acp] + CO2 + Acyl-carrier protein (R04960, EC 2.3.1.179, 2.3.1.85). Catalysed by fatty acid synthase, animal type: FASN; 3-oxoacyl-[acyl-carrier-protein] synthase II: OXSM.
Step 14: 3-Oxodecanoyl-[acp] => (3R)-3-Hydroxydecanoyl-[acyl-carrier protein]. (3R)-3-Hydroxydecanoyl-[acyl-carrier protein] + NADP+ <=> 3-Oxodecanoyl-[acp] + NADPH (R04534, EC 2.3.1.85, 1.1.1.-). Catalysed by fatty acid synthase, animal type: FASN; carbonyl reductase 4 / 3-oxoacyl-[acyl-carrier protein] reductase beta subunit: CBR4.
Step 15: (3R)-3-Hydroxydecanoyl-[acyl-carrier protein] => trans-Dec-2-enoyl-[acp]. (3R)-3-Hydroxydecanoyl-[acyl-carrier protein] <=> trans-Dec-2-enoyl-[acp] + H2O (R04535, EC 2.3.1.85, 4.2.1.-). Catalysed by fatty acid synthase, animal type: FASN; 3-hydroxyacyl-thioester dehydratase, animal type: HTD2.
Step 16: trans-Dec-2-enoyl-[acp] => Decanoyl-[acp]. Decanoyl-[acp] + NADP+ <=> trans-Dec-2-enoyl-[acp] + NADPH + H+ (R04962, EC 2.3.1.85, 1.3.1.-). Catalysed by fatty acid synthase, animal type: FASN; mitochondrial enoyl-[acyl-carrier protein] reductase / trans-2-enoyl-CoA reductase: MECR.
Step 17: Decanoyl-[acp] + Malonyl-[acyl-carrier protein] => 3-Oxododecanoyl-[acp]. Decanoyl-[acp] + Malonyl-[acyl-carrier protein] <=> 3-Oxododecanoyl-[acp] + CO2 + Acyl-carrier protein (R04963, EC 2.3.1.179, 2.3.1.85). Catalysed by fatty acid synthase, animal type: FASN; 3-oxoacyl-[acyl-carrier-protein] synthase II: OXSM.
Step 18: 3-Oxododecanoyl-[acp] => (3R)-3-Hydroxydodecanoyl-[acyl-carrier protein]. (3R)-3-Hydroxydodecanoyl-[acyl-carrier protein] + NADP+ <=> 3-Oxododecanoyl-[acp] + NADPH + H+ (R04964, EC 2.3.1.85, 1.1.1.-). Catalysed by fatty acid synthase, animal type: FASN; carbonyl reductase 4 / 3-oxoacyl-[acyl-carrier protein] reductase beta subunit: CBR4.
Step 19: (3R)-3-Hydroxydodecanoyl-[acyl-carrier protein] => trans-Dodec-2-enoyl-[acp]. (3R)-3-Hydroxydodecanoyl-[acyl-carrier protein] <=> trans-Dodec-2-enoyl-[acp] + H2O (R04965, EC 2.3.1.85, 4.2.1.-). Catalysed by fatty acid synthase, animal type: FASN; 3-hydroxyacyl-thioester dehydratase, animal type: HTD2.
Step 20: trans-Dodec-2-enoyl-[acp] => Dodecanoyl-[acyl-carrier protein]. Dodecanoyl-[acyl-carrier protein] + NADP+ <=> trans-Dodec-2-enoyl-[acp] + NADPH + H+ (R04725, EC 2.3.1.85, 1.3.1.-). Catalysed by fatty acid synthase, animal type: FASN; mitochondrial enoyl-[acyl-carrier protein] reductase / trans-2-enoyl-CoA reductase: MECR.
Step 21: Dodecanoyl-[acyl-carrier protein] + Malonyl-[acyl-carrier protein] => 3-Oxotetradecanoyl-[acp]. Dodecanoyl-[acyl-carrier protein] + Malonyl-[acyl-carrier protein] <=> 3-Oxotetradecanoyl-[acp] + CO2 + Acyl-carrier protein (R04726, EC 2.3.1.179, 2.3.1.85). Catalysed by fatty acid synthase, animal type: FASN; 3-oxoacyl-[acyl-carrier-protein] synthase II: OXSM.
Step 22: 3-Oxotetradecanoyl-[acp] => (3R)-3-Hydroxytetradecanoyl-[acyl-carrier protein]. (3R)-3-Hydroxytetradecanoyl-[acyl-carrier protein] + NADP+ <=> 3-Oxotetradecanoyl-[acp] + NADPH + H+ (R04566, EC 2.3.1.85, 1.1.1.-). Catalysed by fatty acid synthase, animal type: FASN; carbonyl reductase 4 / 3-oxoacyl-[acyl-carrier protein] reductase beta subunit: CBR4.
Step 23: (3R)-3-Hydroxytetradecanoyl-[acyl-carrier protein] => trans-Tetradec-2-enoyl-[acp]. (3R)-3-Hydroxytetradecanoyl-[acyl-carrier protein] <=> trans-Tetradec-2-enoyl-[acp] + H2O (R04568, EC 2.3.1.85, 4.2.1.-). Catalysed by fatty acid synthase, animal type: FASN; 3-hydroxyacyl-thioester dehydratase, animal type: HTD2.
Step 24: trans-Tetradec-2-enoyl-[acp] => Tetradecanoyl-[acp]. Tetradecanoyl-[acp] + NADP+ <=> trans-Tetradec-2-enoyl-[acp] + NADPH + H+ (R04967, EC 2.3.1.85, 1.3.1.-). Catalysed by fatty acid synthase, animal type: FASN; mitochondrial enoyl-[acyl-carrier protein] reductase / trans-2-enoyl-CoA reductase: MECR.
Step 25: Tetradecanoyl-[acp] + Malonyl-[acyl-carrier protein] => 3-Oxohexadecanoyl-[acp]. Tetradecanoyl-[acp] + Malonyl-[acyl-carrier protein] <=> 3-Oxohexadecanoyl-[acp] + CO2 + Acyl-carrier protein (R04968, EC 2.3.1.179, 2.3.1.85). Catalysed by fatty acid synthase, animal type: FASN; 3-oxoacyl-[acyl-carrier-protein] synthase II: OXSM.
Step 26: 3-Oxohexadecanoyl-[acp] => (3R)-3-Hydroxypalmitoyl-[acyl-carrier protein]. (3R)-3-Hydroxypalmitoyl-[acyl-carrier protein] + NADP+ <=> 3-Oxohexadecanoyl-[acp] + NADPH + H+ (R04543, EC 2.3.1.85, 1.1.1.-). Catalysed by fatty acid synthase, animal type: FASN; carbonyl reductase 4 / 3-oxoacyl-[acyl-carrier protein] reductase beta subunit: CBR4.
Step 27: (3R)-3-Hydroxypalmitoyl-[acyl-carrier protein] => trans-Hexadec-2-enoyl-[acp]. (3R)-3-Hydroxypalmitoyl-[acyl-carrier protein] <=> trans-Hexadec-2-enoyl-[acp] + H2O (R04544, EC 2.3.1.85, 4.2.1.-). Catalysed by fatty acid synthase, animal type: FASN; 3-hydroxyacyl-thioester dehydratase, animal type: HTD2.
Step 28: trans-Hexadec-2-enoyl-[acp] => Hexadecanoyl-[acp]. Hexadecanoyl-[acp] + NADP+ <=> trans-Hexadec-2-enoyl-[acp] + NADPH + H+ (R04970, EC 2.3.1.85, 1.3.1.-). Catalysed by fatty acid synthase, animal type: FASN; mitochondrial enoyl-[acyl-carrier protein] reductase / trans-2-enoyl-CoA reductase: MECR.

beta-Oxidation (module M00087, complete in this genome)
Step 1: Palmitoyl-CoA => trans-Hexadec-2-enoyl-CoA. Palmitoyl-CoA + FAD <=> trans-Hexadec-2-enoyl-CoA + FADH2 (R01279, EC 1.3.3.6, 1.3.8.7, 1.3.8.8, 1.3.8.9). Catalysed by acyl-CoA oxidase: ACOX1 (103665753), ACOX3 (103676728); acyl-CoA dehydrogenase: ACADM (103662999); long-chain-acyl-CoA dehydrogenase: ACADL (103659964); very long chain acyl-CoA dehydrogenase: ACADVL (103660348).
Step 2: trans-Hexadec-2-enoyl-CoA <=> (S)-3-Hydroxyhexadecanoyl-CoA. (S)-3-Hydroxyhexadecanoyl-CoA <=> trans-Hexadec-2-enoyl-CoA + H2O (R04738, EC 4.2.1.17). Catalysed by enoyl-CoA hydratase: ECHS1 (103659639); enoyl-CoA hydratase / 3-hydroxyacyl-CoA dehydrogenase / 3,2-trans-enoyl-CoA isomerase: EHHADH (103676178); enoyl-CoA hydratase / long-chain 3-hydroxyacyl-CoA dehydrogenase: HADHA (103671672).
Step 3: (S)-3-Hydroxyhexadecanoyl-CoA <=> 3-Oxopalmitoyl-CoA. (S)-3-Hydroxyhexadecanoyl-CoA + NAD+ <=> 3-Oxopalmitoyl-CoA + NADH + H+ (R04737, EC 1.1.1.211, 1.1.1.35). Catalysed by 3-hydroxyacyl-CoA dehydrogenase: HADH (103661727); enoyl-CoA hydratase / 3-hydroxyacyl-CoA dehydrogenase / 3,2-trans-enoyl-CoA isomerase: EHHADH; enoyl-CoA hydratase / long-chain 3-hydroxyacyl-CoA dehydrogenase: HADHA.
Step 4: 3-Oxopalmitoyl-CoA <=> Tetradecanoyl-CoA + Acetyl-CoA. Tetradecanoyl-CoA + Acetyl-CoA <=> CoA + 3-Oxopalmitoyl-CoA (R03991, EC 2.3.1.16). Catalysed by acetyl-CoA acyltransferase 2: ACAA2 (103664100); acetyl-CoA acyltransferase: HADHB (103671671); acetyl-CoA acyltransferase 1: ACAA1 (103682196).
Step 5: Tetradecanoyl-CoA => trans-Tetradec-2-enoyl-CoA. Tetradecanoyl-CoA + FAD <=> trans-Tetradec-2-enoyl-CoA + FADH2 (R03990, EC 1.3.3.6, 1.3.8.7, 1.3.8.8, 1.3.8.9). Catalysed by acyl-CoA oxidase: ACOX1, ACOX3; acyl-CoA dehydrogenase: ACADM; long-chain-acyl-CoA dehydrogenase: ACADL; very long chain acyl-CoA dehydrogenase: ACADVL.
Step 6: trans-Tetradec-2-enoyl-CoA <=> (S)-3-Hydroxytetradecanoyl-CoA. (S)-3-Hydroxytetradecanoyl-CoA <=> trans-Tetradec-2-enoyl-CoA + H2O (R04740, EC 4.2.1.17). Catalysed by enoyl-CoA hydratase: ECHS1; enoyl-CoA hydratase / 3-hydroxyacyl-CoA dehydrogenase / 3,2-trans-enoyl-CoA isomerase: EHHADH; enoyl-CoA hydratase / long-chain 3-hydroxyacyl-CoA dehydrogenase: HADHA.
Step 7: (S)-3-Hydroxytetradecanoyl-CoA <=> 3-Oxotetradecanoyl-CoA. (S)-3-Hydroxytetradecanoyl-CoA + NAD+ <=> 3-Oxotetradecanoyl-CoA + NADH (R04739, EC 1.1.1.211, 1.1.1.35). Catalysed by 3-hydroxyacyl-CoA dehydrogenase: HADH; enoyl-CoA hydratase / 3-hydroxyacyl-CoA dehydrogenase / 3,2-trans-enoyl-CoA isomerase: EHHADH; enoyl-CoA hydratase / long-chain 3-hydroxyacyl-CoA dehydrogenase: HADHA.
Step 8: 3-Oxotetradecanoyl-CoA <=> Lauroyl-CoA + Acetyl-CoA. Lauroyl-CoA + Acetyl-CoA <=> CoA + 3-Oxotetradecanoyl-CoA (R03858, EC 2.3.1.16). Catalysed by acetyl-CoA acyltransferase 2: ACAA2; acetyl-CoA acyltransferase: HADHB; acetyl-CoA acyltransferase 1: ACAA1.
Step 9: Lauroyl-CoA => 2-trans-Dodecenoyl-CoA. Lauroyl-CoA + FAD <=> 2-trans-Dodecenoyl-CoA + FADH2 (R03857, EC 1.3.3.6, 1.3.8.7, 1.3.8.8). Catalysed by acyl-CoA oxidase: ACOX1, ACOX3; acyl-CoA dehydrogenase: ACADM; long-chain-acyl-CoA dehydrogenase: ACADL.
Step 10: 2-trans-Dodecenoyl-CoA <=> (S)-3-Hydroxydodecanoyl-CoA. (S)-3-Hydroxydodecanoyl-CoA <=> 2-trans-Dodecenoyl-CoA + H2O (R04170, EC 4.2.1.17). Catalysed by enoyl-CoA hydratase: ECHS1; enoyl-CoA hydratase / 3-hydroxyacyl-CoA dehydrogenase / 3,2-trans-enoyl-CoA isomerase: EHHADH; enoyl-CoA hydratase / long-chain 3-hydroxyacyl-CoA dehydrogenase: HADHA.
Step 11: (S)-3-Hydroxydodecanoyl-CoA <=> 3-Oxododecanoyl-CoA. (S)-3-Hydroxydodecanoyl-CoA + NAD+ <=> 3-Oxododecanoyl-CoA + NADH + H+ (R04741, EC 1.1.1.211, 1.1.1.35). Catalysed by 3-hydroxyacyl-CoA dehydrogenase: HADH; enoyl-CoA hydratase / 3-hydroxyacyl-CoA dehydrogenase / 3,2-trans-enoyl-CoA isomerase: EHHADH; enoyl-CoA hydratase / long-chain 3-hydroxyacyl-CoA dehydrogenase: HADHA.
Step 12: 3-Oxododecanoyl-CoA <=> Decanoyl-CoA + Acetyl-CoA. Decanoyl-CoA + Acetyl-CoA <=> CoA + 3-Oxododecanoyl-CoA (R04742, EC 2.3.1.16). Catalysed by acetyl-CoA acyltransferase 2: ACAA2; acetyl-CoA acyltransferase: HADHB; acetyl-CoA acyltransferase 1: ACAA1.
Step 13: Decanoyl-CoA => trans-Dec-2-enoyl-CoA. Decanoyl-CoA + FAD <=> trans-Dec-2-enoyl-CoA + FADH2 (R04754, EC 1.3.3.6, 1.3.8.7, 1.3.8.8). Catalysed by acyl-CoA oxidase: ACOX1, ACOX3; acyl-CoA dehydrogenase: ACADM; long-chain-acyl-CoA dehydrogenase: ACADL.
Step 14: trans-Dec-2-enoyl-CoA <=> (S)-Hydroxydecanoyl-CoA. (S)-Hydroxydecanoyl-CoA <=> trans-Dec-2-enoyl-CoA + H2O (R04744, EC 4.2.1.17). Catalysed by enoyl-CoA hydratase: ECHS1; enoyl-CoA hydratase / 3-hydroxyacyl-CoA dehydrogenase / 3,2-trans-enoyl-CoA isomerase: EHHADH; enoyl-CoA hydratase / long-chain 3-hydroxyacyl-CoA dehydrogenase: HADHA.
Step 15: (S)-Hydroxydecanoyl-CoA <=> 3-Oxodecanoyl-CoA. (S)-Hydroxydecanoyl-CoA + NAD+ <=> 3-Oxodecanoyl-CoA + NADH + H+ (R04743, EC 1.1.1.211, 1.1.1.35). Catalysed by 3-hydroxyacyl-CoA dehydrogenase: HADH; enoyl-CoA hydratase / 3-hydroxyacyl-CoA dehydrogenase / 3,2-trans-enoyl-CoA isomerase: EHHADH; enoyl-CoA hydratase / long-chain 3-hydroxyacyl-CoA dehydrogenase: HADHA.
Step 16: 3-Oxodecanoyl-CoA <=> Octanoyl-CoA + Acetyl-CoA. Octanoyl-CoA + Acetyl-CoA <=> CoA + 3-Oxodecanoyl-CoA (R03778, EC 2.3.1.16). Catalysed by acetyl-CoA acyltransferase 2: ACAA2; acetyl-CoA acyltransferase: HADHB; acetyl-CoA acyltransferase 1: ACAA1.
Step 17: Octanoyl-CoA => trans-Oct-2-enoyl-CoA. Octanoyl-CoA + FAD <=> trans-Oct-2-enoyl-CoA + FADH2 (R03777, EC 1.3.3.6, 1.3.8.7, 1.3.8.8). Catalysed by acyl-CoA oxidase: ACOX1, ACOX3; acyl-CoA dehydrogenase: ACADM; long-chain-acyl-CoA dehydrogenase: ACADL.
Step 18: trans-Oct-2-enoyl-CoA <=> (S)-3-Hydroxyoctanoyl-CoA. (S)-3-Hydroxyoctanoyl-CoA <=> trans-Oct-2-enoyl-CoA + H2O (R04746, EC 4.2.1.17). Catalysed by enoyl-CoA hydratase: ECHS1; enoyl-CoA hydratase / 3-hydroxyacyl-CoA dehydrogenase / 3,2-trans-enoyl-CoA isomerase: EHHADH; enoyl-CoA hydratase / long-chain 3-hydroxyacyl-CoA dehydrogenase: HADHA.
Step 19: (S)-3-Hydroxyoctanoyl-CoA <=> 3-Oxooctanoyl-CoA. (S)-3-Hydroxyoctanoyl-CoA + NAD+ <=> 3-Oxooctanoyl-CoA + NADH + H+ (R04745, EC 1.1.1.211, 1.1.1.35). Catalysed by 3-hydroxyacyl-CoA dehydrogenase: HADH; enoyl-CoA hydratase / 3-hydroxyacyl-CoA dehydrogenase / 3,2-trans-enoyl-CoA isomerase: EHHADH; enoyl-CoA hydratase / long-chain 3-hydroxyacyl-CoA dehydrogenase: HADHA.
Step 20: 3-Oxooctanoyl-CoA <=> Hexanoyl-CoA + Acetyl-CoA. Hexanoyl-CoA + Acetyl-CoA <=> CoA + 3-Oxooctanoyl-CoA (R04747, EC 2.3.1.16). Catalysed by acetyl-CoA acyltransferase 2: ACAA2; acetyl-CoA acyltransferase: HADHB; acetyl-CoA acyltransferase 1: ACAA1.
Step 21: Hexanoyl-CoA => trans-Hex-2-enoyl-CoA. Hexanoyl-CoA + FAD <=> trans-Hex-2-enoyl-CoA + FADH2 (R04751, EC 1.3.3.6, 1.3.8.1, 1.3.8.5, 1.3.8.7, 1.3.8.8). Catalysed by acyl-CoA oxidase: ACOX1, ACOX3; butyryl-CoA dehydrogenase: ACADS (103678351); acyl-CoA dehydrogenase: ACADM; long-chain-acyl-CoA dehydrogenase: ACADL; short-chain 2-methylacyl-CoA dehydrogenase: ACADSB (103657958).
Step 22: trans-Hex-2-enoyl-CoA <=> (S)-Hydroxyhexanoyl-CoA. (S)-Hydroxyhexanoyl-CoA <=> trans-Hex-2-enoyl-CoA + H2O (R04749, EC 4.2.1.17). Catalysed by enoyl-CoA hydratase: ECHS1; enoyl-CoA hydratase / 3-hydroxyacyl-CoA dehydrogenase / 3,2-trans-enoyl-CoA isomerase: EHHADH; enoyl-CoA hydratase / long-chain 3-hydroxyacyl-CoA dehydrogenase: HADHA.
Step 23: (S)-Hydroxyhexanoyl-CoA <=> 3-Oxohexanoyl-CoA. (S)-Hydroxyhexanoyl-CoA + NAD+ <=> 3-Oxohexanoyl-CoA + NADH + H+ (R04748, EC 1.1.1.211, 1.1.1.35). Catalysed by 3-hydroxyacyl-CoA dehydrogenase: HADH; enoyl-CoA hydratase / 3-hydroxyacyl-CoA dehydrogenase / 3,2-trans-enoyl-CoA isomerase: EHHADH; enoyl-CoA hydratase / long-chain 3-hydroxyacyl-CoA dehydrogenase: HADHA.
Step 24: 3-Oxohexanoyl-CoA <=> Butanoyl-CoA + Acetyl-CoA. Acetyl-CoA + Butanoyl-CoA <=> CoA + 3-Oxohexanoyl-CoA (R01177, EC 2.3.1.16, 2.3.1.9). Catalysed by acetyl-CoA C-acetyltransferase: ACAT2 (103660831), ACAT1 (103662540); acetyl-CoA acyltransferase 2: ACAA2; acetyl-CoA acyltransferase: HADHB; acetyl-CoA acyltransferase 1: ACAA1.
